Thiamine metabolism in Levilactobacillus brevis ATCC 367
Subsystem of KBase model GCF_000014465.1, a genome-scale metabolic model of Levilactobacillus brevis ATCC 367. It holds 7 reactions and 6 genes.
The model file names no subsystems; reactions are grouped by the subsystem or pathway that their identifiers have in BiGG, VMH, KEGG or MetaCyc, so a group may be only a fragment of its pathway.

- ATP + Thiamin <=> AMP + TPP + H+ in the cytosol. ATP:thiamine diphosphotransferase (EC 2.7.6.2), encoded by LVIS_RS16215.
- H2O + Thiamin <=> H+ + Toxopyrimidine + 4-Methyl-5--2-hydroxyethyl-thiazole in the cytosol. Thiamin hydrolase (EC 3.5.99.2), encoded by LVIS_RS20485.
- ATP + Toxopyrimidine <=> ADP + H+ + 4-Amino-5-phosphomethyl-2-methylpyrimidine in the cytosol. ATP:4-amino-5-hydroxymethyl-2-methylpyrimidine 5-phosphotransferase (EC 2.7.1.49), encoded by LVIS_RS20980 and LVIS_RS21780.
- ATP + H+ + 4-Amino-5-phosphomethyl-2-methylpyrimidine <=> ADP + 4-Amino-2-methyl-5-diphosphomethylpyrimidine in the cytosol. ATP:4-amino-2-methyl-5-phosphomethylpyrimidine phosphotransferase (EC 2.7.4.7), encoded by LVIS_RS20980 and LVIS_RS21780.
- 4-Methyl-5--2-phosphoethyl-thiazole + 4-Amino-2-methyl-5-diphosphomethylpyrimidine <=> PPi + Thiamine phosphate in the cytosol. 2-methyl-4-amino-5-hydroxymethylpyrimidine-diphosphate:4-methyl-5-(2-phosphoethyl)-thiazole 2-methyl-4-aminopyridine-5-methenyltransferase (EC 2.5.1.3), encoded by LVIS_RS21775.
- ATP + 4-Methyl-5--2-hydroxyethyl-thiazole <=> ADP + H+ + 4-Methyl-5--2-phosphoethyl-thiazole in the cytosol. ATP:4-methyl-5-(2-hydroxyethyl)-thiazole 2-phosphotransferase (EC 2.7.1.50), encoded by LVIS_RS21785.
- Pyruvate + H+ + Glyceraldehyde3-phosphate => CO2 + 1-deoxy-D-xylulose5-phosphate in the cytosol. 1-Deoxy-D-xylulose-5-phosphate pyruvate-lyase (carboxylating) (EC 2.2.1.7), no gene assigned.

Genes: LVIS_RS21775, LVIS_RS20980, LVIS_RS21780, LVIS_RS16215, LVIS_RS20485, LVIS_RS21785